# Cardiolipin Biosynthesis CL(13:0/a-17:0/18:0/a-21:0) (SMP0196753)

Organism: Homo sapiens
Category: Metabolite Pathway / Metabolic

## Description
Cardiolipin (CL) is an important component of the inner mitochondrial membrane where it constitutes about 20% of the total lipid composition. It is essential for the optimal function of numerous enzymes that are involved in mitochondrial energy metabolism (Wikipedia). Cardiolipin biosynthesis occurs mainly in the mitochondria, but there also exists an alternative synthesis route for CDP-diacylglycerol that takes place in the endoplasmic reticulum. This second route may supplement this pathway. All membrane-localized enzymes are coloured dark green in the image. First, dihydroxyacetone phosphate (or glycerone phosphate) from glycolysis is used by the cytosolic enzyme glycerol-3-phosphate dehydrogenase [NAD(+)] to synthesize sn-glycerol 3-phosphate. Second, the mitochondrial outer membrane enzyme glycerol-3-phosphate acyltransferase esterifies an acyl-group to the sn-1 position of sn-glycerol 3-phosphate to form 1-acyl-sn-glycerol 3-phosphate (lysophosphatidic acid or LPA). Third, the enzyme 1-acyl-sn-glycerol-3-phosphate acyltransferase converts LPA into phosphatidic acid (PA or 1,2-diacyl-sn-glycerol 3-phosphate) by esterifying an acyl-group to the sn-2 position of the glycerol backbone. PA is then transferred to the inner mitochondrial membrane to continue cardiolipin synthesis. Fourth, magnesium-dependent phosphatidate cytidylyltransferase catalyzes the conversion of PA into CDP-diacylglycerol. Fifth, CDP-diacylglycerol--glycerol-3-phosphate 3-phosphatidyltransferase synthesizes phosphatidylglycerophosphate (PGP). Sixth, phosphatidylglycerophosphatase and protein-tyrosine phosphatase dephosphorylates PGP to form phosphatidylglycerol (PG). Last, cardiolipin synthase catalyzes the synthesis of cardiolipin by transferring a phosphatidyl group from a second CDP-diacylglycerol to PG. It requires a divalent metal cation cofactor.

## References
PMID 16678169, PMID 21173190, PMID 22409430, PMID 18238778, PMID 16460752, PMID 24549054, PMID 7772607, PMID 14702039, PMID 17974005